One subsystem of Lactobacillus acidipiscis DSM 15836 (Tjmoutinho/Lactobacillus), a genome-scale metabolic model of Ligilactobacillus acidipiscis DSM 15836: 7 reactions and 9 genes.
The model file names no subsystems; reactions are grouped by the subsystem or pathway that their identifiers have in BiGG, VMH, KEGG or MetaCyc, so a group may be only a fragment of its pathway.

- Glucose-1-phosphate + TTP ⇌ PPi + dTDPglucose in the cytosol. dTTP:alpha-D-glucose-1-phosphate thymidylyltransferase (EC 2.7.7.24), encoded by 1423716_._3_._peg_._1108.
- dTDPglucose → H2O + dTDP-4-oxo-6-deoxy-D-glucose in the cytosol. dTDPglucose 4,6-hydro-lyase (EC 4.2.1.46), encoded by 1423716_._3_._peg_._1106.
- dTDP-4-oxo-6-deoxy-D-glucose ⇌ dTDP-4-oxo-L-rhamnose in the cytosol. dTDP-4-dehydro-6-deoxy-D-glucose 3,5-epimerase (EC 5.1.3.13), encoded by 1423716_._3_._peg_._1107.
- NADP + dTDP-rhamnose ⇌ NADPH + H+ + dTDP-4-oxo-L-rhamnose in the cytosol. dTDP-6-deoxy-L-mannose:NADP+ 4-oxidoreductase (EC 1.1.1.133), encoded by 1423716_._3_._peg_._1105 or 1423716_._3_._peg_._1105.
- H2O + Inositol 3-phosphate → Phosphate + L-Inositol in the cytosol. 1D-myo-Inositol 3-phosphate phosphohydrolase (EC 3.1.3.25), encoded by 1423716_._3_._peg_._645.
- ATP + Streptomycin ⇌ ADP + Streptomycin 6-phosphate in the cytosol. ATP:streptomycin 6-phosphotransferase (EC 2.7.1.72), encoded by 1423716_._3_._peg_._1861 or 1423716_._3_._peg_._2467 or 1423716_._3_._peg_._436.
- ATP + D-Glucose ⇌ ADP + H+ + D-glucose-6-phosphate in the cytosol. ATP:D-glucose 6-phosphotransferase (EC 2.7.1.1, 2.7.1.2), encoded by 1423716_._3_._peg_._53.

Subsystem: Streptomycin biosynthesis